Arabidopsis (sysbiolux/ISB705MetabolicNetworkModeling): genome-scale metabolic model of Arabidopsis thaliana
File Arabidopsis.mat in the GitHub repository sysbiolux/ISB705MetabolicNetworkModeling.

The model has 1602 reactions, 1508 metabolites and 1404 genes. Metabolites by compartment: unstated 1487, ol 10, al 4, a 2, boundary 2, cytosol 2, hv 1.
The model file names no subsystems; reactions are grouped by the subsystem or pathway that their identifiers have in BiGG, VMH, KEGG or MetaCyc, so a group may be only a fragment of its pathway.

Subsystems (reactions, genes):
- Reactions with no subsystem: 192, 325
- Purine metabolism: 96, 131
- Fatty acid biosynthesis: 75, 32
- Pyrimidine metabolism: 73, 26
- Flavonoid biosynthesis: 40, 16
- Glycolysis / Gluconeogenesis: 39, 72
- Starch and sucrose metabolism: 32, 66
- Cysteine and methionine metabolism: 28, 44
- Phenylpropanoid biosynthesis: 27, 98
- Glycine, serine and threonine metabolism: 26, 39
- Porphyrin and chlorophyll metabolism: 25, 24
- Carotenoid biosynthesis: 25, 76
- Biosynthesis of unsaturated fatty acids: 25, 15
- Arginine and proline metabolism: 23, 20
- Glycerophospholipid metabolism: 23, 18
- Valine, leucine and isoleucine degradation: 23, 27
- Alanine, aspartate and glutamate metabolism: 22, 27
- Steroid biosynthesis: 22, 21
- Pentose phosphate pathway: 22, 29
- Ubiquinone and other terpenoid-quinone biosynthesis: 21, 36
- Aminoacyl-tRNA biosynthesis: 21, 30
- Exchange and demand reactions: 20, 0
- Diterpenoid biosynthesis: 20, 11
- Phenylalanine, tyrosine and tryptophan biosynthesis: 19, 28
- N-Glycan biosynthesis: 19, 36
- Metabolism of xenobiotics by cytochrome P450: 19, 17
- alpha-Linolenic acid metabolism: 19, 20
- Citrate cycle (TCA cycle): 18, 31
- Fatty acid elongation: 18, 6
- Galactose metabolism: 17, 20
- Fructose and mannose metabolism: 17, 59
- Fatty Acid Degradation: 16, 20
- Folate biosynthesis: 16, 26
- Brassinosteroid biosynthesis: 16, 6
- Ascorbate and aldarate metabolism: 14, 20
- Glutathione metabolism: 14, 27
- Pyruvate metabolism: 14, 21
- Tyrosine metabolism: 14, 21
- Terpenoid backbone biosynthesis: 14, 21
- Histidine metabolism: 14, 22
- Tryptophan metabolism: 13, 34
- Valine, leucine and isoleucine biosynthesis: 12, 10
- Drug metabolism - other enzymes: 12, 12
- Phenylalanine metabolism: 11, 89
- Glycerolipid metabolism: 11, 33
- One carbon pool by folate: 11, 9
- Limonene and pinene degradation: 11, 86
- Glyoxylate and dicarboxylate metabolism: 10, 16
- Nicotinate and nicotinamide metabolism: 10, 66
- Pentose and glucuronate interconversions: 10, 30
- Inositol phosphate metabolism: 10, 20
- Amino sugar and nucleotide sugar metabolism: 9, 15
- Nitrogen metabolism: 9, 14
- Thiamine metabolism: 9, 8
- Sphingolipid metabolism: 9, 78
- Aminobenzoate degradation: 9, 77
- Glycosphingolipid biosynthesis - lacto and neolacto series: 9, 22
- Riboflavin metabolism: 8, 8
- beta-Alanine metabolism: 8, 13
- Lysine biosynthesis: 8, 6
- Lysine degradation: 8, 10
- Carbon fixation in photosynthetic organisms: 7, 16
- Biotin metabolism: 7, 6
- Naphthalene degradation: 7, 10
- Zeatin biosynthesis: 7, 14
- Pantothenate and CoA biosynthesis: 6, 4
- Steroid hormone biosynthesis: 6, 12
- Butanoate metabolism: 6, 6
- Lipopolysaccharide biosynthesis: 6, 3
- Ether lipid metabolism: 6, 10
- Selenocompound metabolism: 6, 6
- Vitamin B6 metabolism: 5, 5
- Benzoate degradation: 5, 3
- Arachidonic acid metabolism: 5, 9
- Tropane, piperidine and pyridine alkaloid biosynthesis: 5, 17
- Transport: 5, 80
- Polycyclic aromatic hydrocarbon degradation: 5, 78
- Anthocyanin biosynthesis: 5, 1
- Drug metabolism - cytochrome P450: 5, 21
- Caffeine metabolism: 5, 2
- Sulfur metabolism: 4, 2
- Methane metabolism: 4, 14
- Propanoate metabolism: 4, 2
- Cyanoamino acid metabolism: 4, 4
- Fluorobenzoate degradation: 4, 4
- DDT degradation: 4, 6
- Lipoic acid metabolism: 4, 4
- Glycosaminoglycan degradation: 4, 5
- Taurine and hypotaurine metabolism: 3, 1
- Monoterpenoid biosynthesis: 3, 2
- Flavone and flavonol biosynthesis: 3, 2
- Phosphonate and phosphinate metabolism: 3, 2
- Peptidoglycan biosynthesis: 3, 5
- Glycosylphosphatidylinositol (GPI)-anchor biosynthesis: 3, 22
- Glycosphingolipid biosynthesis - globo series: 3, 4
- Retinol metabolism: 3, 8
- Geraniol degradation: 3, 5
- pyruvate fermentation to acetate and lactate I: 2, 14
- Streptomycin biosynthesis: 2, 3
- Synthesis and degradation of ketone bodies: 2, 2
- Primary bile acid biosynthesis: 2, 3
- Indole alkaloid biosynthesis: 2, 6
- Ethylbenzene degradation: 2, 6
- Glycosphingolipid biosynthesis - ganglio series: 2, 4
- Carbon fixation pathways in prokaryotes: 2, 0
- 4-hydroxyphenylacetate degradation: 1, 2
- L-lysine biosynthesis I: 1, 1
- superpathway of seleno-compound metabolism: 1, 7
- Stilbenoid, diarylheptanoid and gingerol biosynthesis: 1, 71
- lactose degradation II: 1, 2
- polymethylated kaempferol biosynthesis: 1, 1
- rubber biosynthesis: 1, 7
- anaerobic aromatic compound degradation (Thauera aromatica): 1, 3
- unsaturated, even numbered fatty acid beta-oxidation: 1, 4
- superpathway of ergosterol biosynthesis I: 1, 2
- Caprolactam degradation: 1, 3
- (aminomethyl)phosphonate degradation: 1, 6
- Styrene degradation: 1, 3